Beta-alanine metabolism in Saccharomyces cerevisiae S288C
Subsystem of Model Exported from COBRA Toolbox (hongzhonglu/yeast_GEM_multi_omics_analysis), a genome-scale metabolic model of Saccharomyces cerevisiae S288C. It holds 4 reactions and 3 genes.

- 3-aminopropanal + H2O + NAD => beta-alanine + 2 H+ + NADH in the cytoplasm. aldehyde dehydrogenase (3-aminopropanal, NAD), encoded by HFD1 [YMR110C] or ALD3 [YMR169C] or ALD2 [YMR170C].
- 2-oxoglutarate + beta-alanine <=> L-glutamate + 3-oxopropanoate in the cytoplasm. beta-alanine:2-oxoglutarate aminotransferase, no gene assigned. metabolites observed in metabolomics data (PR #156)
- CoA + NAD + 3-oxopropanoate => acetyl-CoA + CO2 + NADH in the cytoplasm. 3-Oxopropanoate:NAD+ oxidoreductase (decarboxylating, CoA-acetylating), no gene assigned. metabolites observed in metabolomics data (PR #156)
- CoA + NADP(+) + 3-oxopropanoate => acetyl-CoA + CO2 + NADPH in the cytoplasm. 3-Oxopropanoate:NADP+ oxidoreductase (decarboxylating, CoA-acetylating), no gene assigned. metabolites observed in metabolomics data (PR #156)